Model Exported from COBRA Toolbox (emilpaulitz/PCM): MetaCyc:purine deoxyribonucleosides salvage
Organism: Arabidopsis thaliana
7 reactions and 4 genes.

- Adenosine 5-triphosphate + dADP + 0.00342846 prot_O49203 → Adenosine 5-diphosphate + dATP in the chloroplast. ATP:dADP phosphotransferase (EC 2.7.4.6), encoded by NDPK3 [At4g11010].
- Adenosine 5-triphosphate + dADP + 0.00692779 prot_F4JPD8 → Adenosine 5-diphosphate + dATP in the chloroplast. ATP:dADP phosphotransferase (EC 2.7.4.6), encoded by AT4G23895 [At4g23895].
- Adenosine 5-triphosphate + dADP + 0.00343365 prot_Q8LAH8 → Adenosine 5-diphosphate + dATP in the chloroplast. ATP:dADP phosphotransferase (EC 2.7.4.6), encoded by AT4G23900 [At4g23900].
- Adenosine 5-triphosphate + dADP + 0.00340394 prot_O64903 → Adenosine 5-diphosphate + dATP in the chloroplast. ATP:dADP phosphotransferase (EC 2.7.4.6), encoded by NDPK2 [At5g63310].
- Adenosine 5-triphosphate + H+, proton + dGDP + 0.00342846 prot_O49203 → Adenosine 5-diphosphate + dGTP in the chloroplast. ATP:dGDP phosphotransferase (EC 2.7.4.6), encoded by NDPK3 [At4g11010].
- Adenosine 5-triphosphate + H+, proton + dGDP + 0.00343365 prot_Q8LAH8 → Adenosine 5-diphosphate + dGTP in the chloroplast. ATP:dGDP phosphotransferase (EC 2.7.4.6), encoded by AT4G23900 [At4g23900].
- Adenosine 5-triphosphate + H+, proton + dGDP + 0.00340394 prot_O64903 → Adenosine 5-diphosphate + dGTP in the chloroplast. ATP:dGDP phosphotransferase (EC 2.7.4.6), encoded by NDPK2 [At5g63310].